mycothiol biosynthesis in an organism or community that the file does not name
Subsystem of MAG1 (Sahak212/metabolic_models), a genome-scale metabolic model of an organism or community that the file does not name. It holds 4 reactions and 1 gene.

reaction | equation | compartment | EC | gene rule | PMID
rxn05072_c0: 1D-myo-inositol-3-phosphate lyase (isomerizing) | D-glucose-6-phosphate <=> Inositol 3-phosphate | cytosol | 5.5.1.4 | gnl_Prokka_MAG1_2_1765169_1766269 | -
rxn15668_c0: 1D-myo-inositol-3-phosphate lyase (isomerizing) | 6-O-phosphonato-alpha-D-glucopyranose <=> Inositol 3-phosphate | cytosol | 5.5.1.4 | gnl_Prokka_MAG1_2_1765169_1766269 | -
rxn15669_c0: 1D-myo-inositol-3-phosphate lyase (isomerizing) | beta-D-Glucose 6-phosphate <=> Inositol 3-phosphate | cytosol | 5.5.1.4 | gnl_Prokka_MAG1_2_1765169_1766269 | -
rxn33927_c0: myo-Inositol Synthesis | H2O + D-glucose-6-phosphate => Phosphate + L-Inositol | cytosol | 5.5.1.4 | gnl_Prokka_MAG1_2_1765169_1766269 | -